Beta oxidation of branched-chain fatty acids (mitochondrial) in Homo sapiens
Subsystem of Generic genome-scale metabolic model of Homo sapiens (QuantitativeBiology/ai-hackathon-humangem), a genome-scale metabolic model of Homo sapiens. It holds 13 reactions and 9 genes.

1. medium-chain acyl-CoA dehydrogenase (4(R),8-dimethyl-nonanoyl-CoA), EC 1.3.8.7, 1.3.8.8
   4(R),8-dimethyl-nonanoyl-CoA + FAD => 4(R),8-dimethyl-trans-2-nonenoyl-CoA + FADH2  (mitochondria)
   Genes: ACADL or ACADM
   Evidence: PMID 10407780, 9819701, 9469587, 10407780, 9819701, 9469587

2. enoyl-CoA hydratase (4(R),8-dimethyl-trans-2-nonenoyl-CoA), EC 4.2.1.17
   4(R),8-dimethyl-trans-2-nonenoyl-CoA + H2O => 3(S)-hydroxy-4(R),8-dimethyl-nonanoyl-CoA  (mitochondria)
   Genes: HADHA or ECHS1
   Evidence: PMID 10407780, 9819701, 9469587, 10407780, 9819701, 9469587

3. 3-hydroxyacyl-CoA dehydrogenase (3(S)-hydroxy-4(R),8-dimethyl-nonanoyl-CoA), EC 1.1.1.35, 1.1.1.211
   3(S)-hydroxy-4(R),8-dimethyl-nonanoyl-CoA + NAD+ => 3-oxo-4(R),8-dimethyl-nonanoyl-CoA + H+ + NADH  (mitochondria)
   Genes: HSD17B10 and HADHA and HADH
   Evidence: PMID 10407780, 9819701, 9469587, 10407780, 9819701, 9469587

4. acetyl-CoA C-acyltransferase (3-oxo-4(R),8-dimethyl-nonanoyl-CoA), EC 2.3.1.16, 1.1.1.211
   3-oxo-4(R),8-dimethyl-nonanoyl-CoA + CoA => 2(R),6-dimethyl-heptanoyl-CoA + acetyl-CoA  (mitochondria)
   Genes: HADHA and HADHB and ACAA2
   Evidence: PMID 10407780, 9819701, 9469587, 10407780, 9819701, 9469587
   MetaNetX MNXR162502

5. alpha-methylacyl-CoA racemase (2(R),6-dimethyl-heptanoyl-CoA), EC 5.1.99.4
   2(R),6-dimethyl-heptanoyl-CoA => 2(S),6-dimethyl-heptanoyl-CoA  (mitochondria)
   Genes: AMACR
   Evidence: PMID 10407780, 9819701, 9469587, 10407780, 9819701, 9469587

6. medium-chain acyl-CoA dehydrogenase (2(S),6-dimethyl-heptanoyl-CoA), EC 1.3.8.7, 1.3.8.8
   2(S),6-dimethyl-heptanoyl-CoA + FAD => 2,6-dimethyl-trans-2-heptenoyl-CoA + FADH2  (mitochondria)
   Genes: ACADL or ACADM
   Evidence: PMID 10407780, 9819701, 9469587, 9819701, 9469587, 10407780

7. enoyl-CoA hydratase (2,6-dimethyl-trans-2-heptenoyl-CoA), EC 4.2.1.17
   2,6-dimethyl-trans-2-heptenoyl-CoA + H2O => 3(S)-hydroxy-2(S),6-dimethyl-heptanoyl-CoA  (mitochondria)
   Genes: HADHA or ECHS1
   Evidence: PMID 9469587, 10407780, 9819701, 9469587, 10407780, 9819701

8. 3-hydroxyacyl-CoA dehydrogenase (3(S)-hydroxy-2(S),6-dimethyl-heptanoyl-CoA), EC 1.1.1.35, 1.1.1.211
   3(S)-hydroxy-2(S),6-dimethyl-heptanoyl-CoA + NAD+ => 3-oxo-(2S)-methylisocapryloyl-CoA + H+ + NADH  (mitochondria)
   Genes: HSD17B10 and HADHA and HADH
   Evidence: PMID 10407780, 9819701, 9469587, 10407780, 9819701, 9469587

9. acetyl-CoA C-acyltransferase (3-oxo-(2S)-methylisocapryloyl-CoA), EC 2.3.1.16, 1.1.1.211
   3-oxo-(2S)-methylisocapryloyl-CoA + CoA => 4-methyl-pentanoyl-CoA + propanoyl-CoA  (mitochondria)
   Genes: HADHA and HADHB and ACAA2
   Evidence: PMID 10407780, 9819701, 9469587, 10407780, 9819701, 9469587

10. medium-chain acyl-CoA dehydrogenase (4-methyl-pentanoyl-CoA), EC 1.3.8.7, 1.3.8.8
   4-methyl-pentanoyl-CoA + FAD => 4-methyl-trans-2-pentenoyl-CoA + FADH2  (mitochondria)
   Genes: ACADL or ACADM
   Evidence: PMID 9469587, 9819701, 9819701, 10407780, 10407780, 9469587

11. enoyl-CoA hydratase, short chain (4-methyl-trans-2-pentenoyl-CoA), EC 4.2.1.17
   4-methyl-trans-2-pentenoyl-CoA + H2O => 3(S)-hydroxy-4-methyl-pentanoyl-CoA  (mitochondria)
   Genes: ECHS1
   Evidence: PMID 10407780, 9819701, 9469587, 10407780, 9819701, 9469587

12. 3-hydroxyacyl-CoA dehydrogenase (3(S)-hydroxy-4-methyl-pentanoyl-CoA), EC 1.1.1.35, 1.1.1.211
   3(S)-hydroxy-4-methyl-pentanoyl-CoA + NAD+ => 3-oxo-4-methyl-pentanoyl-CoA + H+ + NADH  (mitochondria)
   Genes: HSD17B10 and HADHA and HADH
   Evidence: PMID 10407780, 9819701, 9469587, 10407780, 9819701, 9469587

13. acetyl-CoA C-acyltransferase (3-oxo-4-methyl-pentanoyl-CoA), EC 2.3.1.16, 1.1.1.211
   3-oxo-4-methyl-pentanoyl-CoA + CoA => acetyl-CoA + isobutyryl-CoA  (mitochondria)
   Genes: HADHA and HADHB and ACAA2
   Evidence: PMID 10407780, 9819701, 9469587, 10407780, 9819701, 9469587